One subsystem of KBase model GCF_000019685.1, a genome-scale metabolic model of Borrelia duttonii Ly: 11 reactions and 9 genes.
The model file names no subsystems; reactions are grouped by the subsystem or pathway that their identifiers have in BiGG, VMH, KEGG or MetaCyc, so a group may be only a fragment of its pathway.

1. Hexanoyl-CoA:acetyl-CoA C-acyltransferase, EC 2.3.1.16
   Acetyl-CoA + Hexanoyl-CoA <-> CoA + 3-Oxooctanoyl-CoA  (cytosol)
   Genes: BDU_RS00555

2. (S)-Hydroxydecanoyl-CoA hydro-lyase, EC 4.2.1.17, 4.2.1.74
   (S)-Hydroxydecanoyl-CoA <-> H2O + (2E)-Decenoyl-CoA  (cytosol)
   Genes: BDU_RS04460 and BDU_RS04455 and BDU_RS04465 and BDU_RS04445 and BDU_RS04450 and BDU_RS07420 and BDU_RS04470 and BDU_RS04440

3. (S)-3-Hydroxydodecanoyl-CoA hydro-lyase, EC 4.2.1.17, 4.2.1.74
   (S)-3-Hydroxydodecanoyl-CoA <-> H2O + (2E)-Dodecenoyl-CoA  (cytosol)
   Genes: BDU_RS04460 and BDU_RS04455 and BDU_RS04465 and BDU_RS04450 and BDU_RS04445 and BDU_RS07420 and BDU_RS04470 and BDU_RS04440

4. (S)-3-Hydroxyhexadecanoyl-CoA hydro-lyase, EC 4.2.1.17, 4.2.1.74
   (S)-3-Hydroxyhexadecanoyl-CoA <-> H2O + (2E)-Hexadecenoyl-CoA  (cytosol)
   Genes: BDU_RS04460 and BDU_RS04455 and BDU_RS04465 and BDU_RS04445 and BDU_RS04450 and BDU_RS07420 and BDU_RS04470 and BDU_RS04440

5. Octanoyl-CoA:acetyl-CoA C-acyltransferase, EC 2.3.1.16
   Acetyl-CoA + Octanoyl-CoA <-> CoA + 3-Oxodecanoyl-CoA  (cytosol)
   Genes: BDU_RS00555

6. myristoyl-CoA:acetylCoA C-myristoyltransferase, EC 2.3.1.155, 2.3.1.16
   Acetyl-CoA + Myristoyl-CoA <-> CoA + 3-Oxopalmitoyl-CoA  (cytosol)
   Genes: BDU_RS00555

7. (S)-Hydroxyoctanoyl-CoA hydro-lyase, EC 4.2.1.17, 4.2.1.74
   (S)-Hydroxyoctanoyl-CoA <-> H2O + (2E)-Octenoyl-CoA  (cytosol)
   Genes: BDU_RS04460 and BDU_RS04455 and BDU_RS04465 and BDU_RS04450 and BDU_RS04445 and BDU_RS07420 and BDU_RS04470 and BDU_RS04440

8. Decanoyl-CoA:acetyl-CoA C-acyltransferase, EC 2.3.1.16
   Acetyl-CoA + Decanoyl-CoA <-> CoA + 3-Oxododecanoyl-CoA  (cytosol)
   Genes: BDU_RS00555

9. butanoyl-CoA:acetyl-CoA C-butanoyltransferase, EC 2.3.1.16, 2.3.1.9
   Acetyl-CoA + Butyryl-CoA <-> CoA + 3-Oxohexanoyl-CoA  (cytosol)
   Genes: BDU_RS00555 or BDU_RS00555

10. (S)-3-Hydroxytetradecanoyl-CoA hydro-lyase, EC 4.2.1.17, 4.2.1.74
   (S)-3-Hydroxytetradecanoyl-CoA <-> H2O + (2E)-Tetradecenoyl-CoA  (cytosol)
   Genes: BDU_RS04460 and BDU_RS04455 and BDU_RS04465 and BDU_RS07420 and BDU_RS04445 and BDU_RS04450 and BDU_RS04470 and BDU_RS04440

11. Lauroyl-CoA:acetyl-CoA C-acyltransferase, EC 2.3.1.16
   Acetyl-CoA + Lauroyl-CoA <-> CoA + 3-Oxotetradecanoyl-CoA  (cytosol)
   Genes: BDU_RS00555

Genes: BDU_RS00555, BDU_RS04460, BDU_RS04455, BDU_RS04465, BDU_RS04445, BDU_RS04450, BDU_RS07420, BDU_RS04470, BDU_RS04440

Subsystem: Fatty acid elongation